Cardiolipin Biosynthesis CL(16:1(9Z)/20:3(11Z,14Z,17Z)/22:6(4Z,7Z,10Z,13Z,16Z,19Z)/20:4(5Z,8Z,11Z,14Z)) (SMP0641970)

Organism: Rattus norvegicus
Category: Metabolite Pathway / Metabolic

Description:
Cardiolipin (CL) is an important component of the inner mitochondrial membrane where it constitutes about 20% of the total lipid composition. It is essential for the optimal function of numerous enzymes that are involved in mitochondrial energy metabolism (Wikipedia). Cardiolipin biosynthesis occurs mainly in the mitochondria, but there also exists an alternative synthesis route for CDP-diacylglycerol that takes place in the endoplasmic reticulum. This second route may supplement this pathway. All membrane-localized enzymes are coloured dark green in the image. First, dihydroxyacetone phosphate (or glycerone phosphate) from glycolysis is used by the cytosolic enzyme glycerol-3-phosphate dehydrogenase [NAD(+)] to synthesize sn-glycerol 3-phosphate. Second, the mitochondrial outer membrane enzyme glycerol-3-phosphate acyltransferase esterifies an acyl-group to the sn-1 position of sn-glycerol 3-phosphate to form 1-acyl-sn-glycerol 3-phosphate (lysophosphatidic acid or LPA). Third, the enzyme 1-acyl-sn-glycerol-3-phosphate acyltransferase converts LPA into phosphatidic acid (PA or 1,2-diacyl-sn-glycerol 3-phosphate) by esterifying an acyl-group to the sn-2 position of the glycerol backbone. PA is then transferred to the inner mitochondrial membrane to continue cardiolipin synthesis. Fourth, magnesium-dependent phosphatidate cytidylyltransferase catalyzes the conversion of PA into CDP-diacylglycerol. Fifth, CDP-diacylglycerol--glycerol-3-phosphate 3-phosphatidyltransferase synthesizes phosphatidylglycerophosphate (PGP). Sixth, phosphatidylglycerophosphatase and protein-tyrosine phosphatase dephosphorylates PGP to form phosphatidylglycerol (PG). Last, cardiolipin synthase catalyzes the synthesis of cardiolipin by transferring a phosphatidyl group from a second CDP-diacylglycerol to PG. It requires a divalent metal cation cofactor.

References:
PMID 15057822, PMID 22673903, PMID 15489334, PMID 15632090